One subsystem of AGORA2 Streptococcus pneumoniae Taiwan19F 14, a genome-scale metabolic model of Streptococcus pneumoniae Taiwan19F 14, version 2.01: 30 reactions and 19 genes.

1. CDP-glycerol polyglycerophosphate glycerophosphotransferase
   N-Acetyl-beta-D-mannosaminyl-1,4-N-acetyl-D- glucosaminyldiphosphoundecaprenol + 45 CDPglycerol ⇌ 45 CMP + 45 H+ + Prenol-45n teichoic acid  (cytosol)
   MetaNetX MNXR28650

2. D-alanine-polyphosphoribitol ligase
   45 D-alanine + 45 ATP + Prenol-45n teichoic acid → 45 AMP + 45 H2O + 45 Diphosphate + Prenol-45n teichoic acid-alanine substituted  (cytosol)
   Genes: unknown gene and SPT_RS10835 and SPT_RS10830 and SPT_RS10840
   MetaNetX MNXR28649

3. Teichoic acid D-alanine substituted export
   Peptidoglycan polymer (n-1 subunits) + Prenol-45n teichoic acid-alanine substituted ⇌ glycerol teichoic acid (n=45), linked, D-ala substituted + Undecaprenyl phosphate  (cytosol)
   MetaNetX MNXR28654

4. UDP-N-acetylglucosamine:undecaprenylphosphate N-acetylglucosamine -1-phosphate transferase, EC 2.7.8.33
   UDP-N-acetyl-alpha-D-glucosamine(2-) + Undecaprenyl phosphate → UMP + Undecaprenyl diphospho N-acetyl-glucosamine  (cytosol)
   MetaNetX MNXR81467

5. Minor teichoic acid synthesis (n=30)
   H2O + 30 UDP-N-acetyl-D-galactosamine(2-) + 30 UDPglucose ⇌ minor teichoic acid (acetylgalactosamine glucose phosphate, n=30) + 30 UDP + 30 UMP  (cytosol)
   MetaNetX MNXR84311

6. phospho-N-acetylmuramoyl-pentapeptide-transferase (gamma-glutamate), EC 2.7.8.13
   UDP-N-acetylmuramoyl-L-alanyl-gamma-D-glutamyl-L-lysyl-D-alanyl-D-alanine + Undecaprenyl phosphate → Undecaprenyl-diphospho-N-acetylmuramoyl-L-alanyl-gamma-D-glutamyl-L-lysyl-D-alanyl-D-alanine + UMP  (cytosol)
   Genes: SPT_RS01950
   MetaNetX MNXR55822

7. UDP-N-acetylglucosamine-N-acetylmuramyl-(pentapeptide)pyrophosphoryl-undecaprenol N-acetylglucosamine transferase, EC 2.4.1.227
   Undecaprenyl-diphospho-N-acetylmuramoyl-L-alanyl-gamma-D-glutamyl-L-lysyl-D-alanyl-D-alanine + UDP-N-acetyl-alpha-D-glucosamine(2-) → H+ + Undecaprenyl-diphospho-N-acetylmuramoyl-(N-acetylglucosamine)-L-alanyl-gamma-D-glutamyl-L-lysyl-D-alanyl-D-alanine + UDP  (cytosol)
   Genes: SPT_RS03540
   MetaNetX MNXR55984

8. glutamine synthetase (uaaGgla), EC 6.3.1.2
   ATP + Ammonium + Undecaprenyl-diphospho-N-acetylmuramoyl-(N-acetylglucosamine)-L-alanyl-gamma-D-glutamyl-L-lysyl-D-alanyl-D-alanine → ADP + H+ + phosphate + Undecaprenyl-diphospho-N-acetylmuramoyl-(N-acetylglucosamine)-L-alanyl-D-isoglutaminyl-L-lysyl-D-alanyl-D-alanine  (cytosol)
   Genes: SPT_RS02690
   MetaNetX MNXR83020

9. phospho-N-acetylmuramoyl-pentapeptide-transferase (meso-2,6-diaminopimelate), EC 2.7.8.13
   Undecaprenyl phosphate + UDP-N-acetylmuramoyl-L-alanyl-D-glutamyl-meso-2,6-diaminopimeloyl-D-alanyl-D-alanine → Undecaprenyl-diphospho-N-acetylmuramoyl-L-alanyl-D-glutamyl-meso-2,6-diaminopimeloyl-D-alanyl-D-alanine + UMP  (cytosol)
   Genes: SPT_RS01950
   MetaNetX MNXR4101

10. UDP-N-acetylglucosamine-N-acetylmuramyl-(pentapeptide)pyrophosphoryl-undecaprenol N-acetylglucosamine transferase, EC 2.4.1.227
   UDP-N-acetyl-alpha-D-glucosamine(2-) + Undecaprenyl-diphospho-N-acetylmuramoyl-L-alanyl-D-glutamyl-meso-2,6-diaminopimeloyl-D-alanyl-D-alanine → H+ + Undecaprenyl-diphospho-N-acetylmuramoyl-(N-acetylglucosamine)-L-ala-D-glu-meso-2,6-diaminopimeloyl-D-ala-D-ala + UDP  (cytosol)
   Genes: SPT_RS03540
   MetaNetX MNXR55985

11. glutamine synthetase (uaagmda), EC 6.3.1.2
   ATP + Ammonium + Undecaprenyl-diphospho-N-acetylmuramoyl-(N-acetylglucosamine)-L-ala-D-glu-meso-2,6-diaminopimeloyl-D-ala-D-ala → ADP + H+ + phosphate + Undecaprenyl-diphospho-N-acetylmuramoyl-(N-acetylglucosamine)-L-alanyl-D-glutaminyl-meso-2,6-diaminopimeloyl-D-alanyl-D-alanine  (cytosol)
   Genes: SPT_RS02690
   MetaNetX MNXR83021

12. Peptidoglycan subunit synthesis
   Peptidoglycan polymer (n-1 subunits) + H+ + Undecaprenyl-diphospho-N-acetylmuramoyl-(N-acetylglucosamine)-L-ala-D-glu-meso-2,6-diaminopimeloyl-D-ala-D-ala → Peptidoglycan polymer (n subunits) + CO2 + Undecaprenyl diphosphate  (cytosol)
   Genes: SPT_RS09935 or SPT_RS02080 or SPT_RS10440
   MetaNetX MNXR67415

13. undecaprenyl-diphosphatase, EC 3.6.1.27
   H2O + Undecaprenyl diphosphate → H+ + phosphate + Undecaprenyl phosphate  (cytosol)
   Genes: SPT_RS02475
   MetaNetX MNXR55989

14. Teichoic acid glucose substituted export
   Peptidoglycan polymer (n-1 subunits) + Prenol-45n teichoic acid-glucose substituted ⇌ glycerol teichoic acid (n=45), linked, glucose substituted + Undecaprenyl phosphate  (cytosol)
   MetaNetX MNXR28653

15. Teichoic acid unsubstituted export
   Peptidoglycan polymer (n-1 subunits) + Prenol-45n teichoic acid ⇌ glycerol teichoic acid (n=45), linked, unsubstituted + Undecaprenyl phosphate  (cytosol)
   MetaNetX MNXR28652

16. Polyglycerol-phosphate alpha-glucosyltransferase
   Prenol-45n teichoic acid + 45 UDPglucose ⇌ 45 H+ + Prenol-45n teichoic acid-glucose substituted + 45 UDP  (cytosol)
   MetaNetX MNXR80491

17. glucosamine-1-phosphate N-acetyltransferase, EC 2.3.1.157
   Acetyl-CoA + D-Glucosamine 1-phosphate → N-Acetyl-D-glucosamine 1-phosphate + CoA + H+  (cytosol)
   Genes: 487213.3.1253_5_4.peg
   MetaNetX MNXR2417

18. glutamine synthetase (uaaAgld), EC 6.3.1.2
   ATP + Ammonium + Undecaprenyl-diphospho-N-acetylmuramoyl-(N-acetylglucosamine)-L-alanyl-D-glutamyl-L-lysyl-D-alanyl-D-alanine → ADP + H+ + phosphate + Undecaprenyl-diphospho-N-acetylmuramoyl-(N-acetylglucosamine)-L-alanyl-D-glutaminyl-L-lysyl-D-alanyl-D-alanine  (cytosol)
   Genes: SPT_RS02690
   MetaNetX MNXR83019

19. Hexadecanoyl(palmitoyl)-glycerol-3-phosphate O-acyltransferase
   Glycerol 3-phosphate + fa6coa,Iso-C16:0 CoA Isohexadecanoyl-CoA ⇌ 1-hexadecanoyl-sn-glycerol 3-phosphate + CoA  (cytosol)
   Genes: SPT_RS00380 and SPT_RS06720
   MetaNetX MNXR80496

20. phosphoglucosamine mutase, EC 5.4.2.10
   D-Glucosamine 1-phosphate ⇌ D-Glucosamine 6-phosphate  (cytosol)
   Genes: 487213.3.1548_3.peg
   MetaNetX MNXR4183

21. Stearoyl-glycerol-3-phosphate O-acyltransferase
   Glycerol 3-phosphate + Stearoyl-CoA (n-C18:0CoA) → 1-octadecanoyl-sn-glycerol 3-phosphate + CoA  (cytosol)
   Genes: SPT_RS00380 and SPT_RS06720
   MetaNetX MNXR92341

22. Tetradecanoyl-CoA(myristoyl)-glycerol-3-phosphate O-acyltransferase
   Glycerol 3-phosphate + Tetradecanoyl-CoA (n-C14:0CoA) ⇌ 1-tetradecanoyl-sn-glycerol 3-phosphate + CoA  (cytosol)
   Genes: SPT_RS00380 and SPT_RS06720
   MetaNetX MNXR28660

23. DTDP-4-Dehydrorhamnose 3, 5-Epimerase, EC 5.1.3.13
   dTDP-4-dehydro-6-deoxy-alpha-D-glucose(2-) → dTDP-4-dehydro-6-deoxy-L-mannose(2-)  (cytosol)
   Genes: SPT_RS02050
   MetaNetX MNXR74752

24. UDP-N-acetylenolpyruvoylglucosamine reductase, EC 1.1.1.158
   H+ + NADPH + UDP-N-acetyl-3-O-(1-carboxyvinyl)-D-glucosamine → NADP+ + UDP-N-acetylmuramate  (cytosol)
   Genes: SPT_RS04385
   MetaNetX MNXR55988

25. UDP-N-acetylmuramoyl-L-alanine synthetase, EC 6.3.2.8
   L-alanine + ATP + UDP-N-acetylmuramate → ADP + H+ + phosphate + UDP-N-acetylmuramoyl-L-alanine  (cytosol)
   Genes: SPT_RS07245
   MetaNetX MNXR55986

26. UDP-N-acetylmuramoyl-L-alanyl-D-glutamate synthetase, EC 6.3.2.9
   ATP + D-Glutamate + UDP-N-acetylmuramoyl-L-alanine → ADP + H+ + phosphate + UDP-N-acetylmuramoyl-L-alanyl-D-glutamate  (cytosol)
   Genes: SPT_RS03535
   MetaNetX MNXR5205

27. UDP-N-acetylmuramoyl-L-alanyl-D-glutamyl-meso-2,6-diaminopimelate synthetase, EC 6.3.2.13
   meso-2,6-Diaminoheptanedioate + ATP + UDP-N-acetylmuramoyl-L-alanyl-D-glutamate → ADP + H+ + phosphate + UDP-N-acetylmuramoyl-L-alanyl-D-gamma-glutamyl-meso-2,6-diaminopimelate  (cytosol)
   MetaNetX MNXR5186

28. UDP-N-acetylmuramoyl-L-alanyl-D-glutamyl-meso-2,6-diaminopimeloyl-D-alanyl-D-alanine synthetase, EC 6.3.2.15
   D-Alanyl-D-alanine + ATP + UDP-N-acetylmuramoyl-L-alanyl-D-gamma-glutamyl-meso-2,6-diaminopimelate → ADP + H+ + phosphate + UDP-N-acetylmuramoyl-L-alanyl-D-glutamyl-meso-2,6-diaminopimeloyl-D-alanyl-D-alanine  (cytosol)
   MetaNetX MNXR5251

29. Undecaprenyl diphosphate synthase, EC 2.5.1.31
   Farnesyl diphosphate + 8 Isopentenyl diphosphate → 8 Diphosphate + Undecaprenyl diphosphate  (cytosol)
   Genes: SPT_RS01555
   MetaNetX MNXR55990

30. URFGTT, EC 2.1.1.-
   2-Octaprenyl-6-methoxy-1,4-benzoquinone + S-Adenosyl-L-methionine → 2-Octaprenyl-3-methyl-6-methoxy-1,4-benzoquinone + S-Adenosyl-L-homocysteine + H+  (cytosol)
   MetaNetX MNXR56039

Subsystem: Cell wall biosynthesis